Retinol metabolism in Lactobacillus jensenii 1153
Subsystem of Lactobacillus jensenii 1153 (Tjmoutinho/Lactobacillus), a genome-scale metabolic model of Lactobacillus jensenii 1153. It holds 4 reactions and 4 genes.
The model file names no subsystems; reactions are grouped by the subsystem or pathway that their identifiers have in BiGG, VMH, KEGG or MetaCyc, so a group may be only a fragment of its pathway.

- Palmitoyl-CoA + Retinol <-> CoA + Retinol palmitate in the cytosol. Palmitoyl-CoA:retinol O-acyltransferase (EC 2.3.1.76), encoded by 440497_._10_._peg_._1217.
- Retinol + Acyl-CoA <-> CoA + H+ + Retinyl ester in the cytosol. Acyl-CoA:retinol O-acyltransferase (EC 2.3.1.76), encoded by 440497_._10_._peg_._1217.
- NAD + Retinol <-> NADH + H+ + Retinal in the cytosol. Retinol:NAD+ oxidoreductase (EC 1.1.1.1, 1.1.1.105), encoded by 440497_._10_._peg_._1475 or 440497_._10_._peg_._1571 or 440497_._10_._peg_._1573.
- Palmitoyl-CoA + 11-cis-Retinol <-> CoA + 11-cis-Retinyl palmitate in the cytosol. Palmitoyl-CoA:retinol O-acyltransferase (EC 2.3.1.76), encoded by 440497_._10_._peg_._1217.